AGORA2 Paenibacillus sp HGH0039: Sulfur metabolism
Organism: Paenibacillus sp HGH0039
5 reactions and 15 genes.
Reactions are grouped by the subsystem they have in other AGORA2 strains.

- 3 Oxidized ferredoxin + 3 Water + Hydrogen sulfide <=> 3 Reduced ferredoxin + 2 proton + Sulfite in the cytoplasm. Sulfite reductase (ferredoxin) (EC 1.8.7.1), encoded by HMPREF1207_RS14170.
- 2-Oxoglutarate + O2 + Taurine => Aminoacetaldehyde + Carbon dioxide + proton + Sulfite + Succinate in the cytoplasm. Taurine dioxygenase (EC 1.14.11.17), encoded by HMPREF1207_RS20105.
- Reduced FMN + O2 + Taurine => Aminoacetaldehyde + FMN + Water + proton + Sulfite in the cytoplasm. FMN-dependent monooxygenase taurine, encoded by HMPREF1207_RS00805 or HMPREF1207_RS05230.
- Water + Phosphoadenosine phosphosulfate + Reduced thioredoxin => AMP + 2 proton + hydrogenphosphate + Sulfite + Oxidized thioredoxin in the cytoplasm. AMP,sulfite:thioredoxin-disulfide oxidoreductase(adenosine-5-phosphosulfate-forming) (EC 1.8.4.10), encoded by (HMPREF1207_RS25205 or HMPREF1207_RS10885) and HMPREF1207_RS10885.
- proton + Nicotinamide adenine dinucleotide phosphate - reduced + Oxidized thioredoxin <=> Nicotinamide adenine dinucleotide phosphate + Reduced thioredoxin in the cytoplasm. Thioredoxin reductase (EC 1.8.1.9), encoded by HMPREF1207_RS07470 or HMPREF1207_RS03140 or HMPREF1207_RS02655 or HMPREF1207_RS00685 or HMPREF1207_RS14455 or HMPREF1207_RS27375 or HMPREF1207_RS01630 or HMPREF1207_RS18390 or HMPREF1207_RS01010.